. (ModelSEED/MicrobiomeNotebooks): Valine, leucine and isoleucine degradation
Organism: Amedibacillus dolichus DSM 3991
3 reactions and 2 genes.
The model file names no subsystems; reactions are grouped by the subsystem or pathway that their identifiers have in BiGG, VMH, KEGG or MetaCyc, so a group may be only a fragment of its pathway.

reaction | equation | compartment | EC | gene rule | PMID
(S)-3-Hydroxyisobutyryl-CoA hydro-lyase | H2O + Methacrylyl-CoA ⇌ (S)-3-Hydroxyisobutyryl-CoA | cytosol | 4.2.1.17 | OAGBLH_03365 | -
(2S,3S)-3-Hydroxy-2-methylbutanoyl-CoA hydro-liase | 2-methyl-3-hydroxy-butyryl-CoA ⇌ H2O + Tiglyl-CoA | cytosol | 4.2.1.17 | OAGBLH_03365 | -
acetyl-CoA:propanoyl-CoA 2-C-acetyltransferase | Acetyl-CoA + Propionyl-CoA ⇌ CoA + 2-Methylacetoacetyl-CoA | cytosol | 2.3.1.16, 2.3.1.9 | OAGBLH_03340 | -

Genes: OAGBLH_03365, OAGBLH_03340